Pathway: Steroid degradation - Rhodococcus sp. NyZ502
KEGG pathway rhny00984
Organism: Rhodococcus sp. NyZ502 (Prokaryotes > Bacteria > Actinomycetota > Rhodococcus)
Projected from a reference pathway through KEGG orthologs, so not all of it need apply to this organism.
Only part of this genome's gene assignments is listed here.
Class: Metabolism > Xenobiotics biodegradation and metabolism

Reactions:
- Cholesterol => Cholest-4-en-3-one. Cholesterol + Oxygen <=> Cholest-4-en-3-one + Hydrogen peroxide (R01459, EC 1.1.3.6). Catalysed by cholesterol oxidase: ACBG85_13430.
- Androstenedione => Androsta-1,4-diene-3,17-dione. Androstenedione + Acceptor <=> Androsta-1,4-diene-3,17-dione + Reduced acceptor (R09884, EC 1.3.99.4). Catalysed by 3-oxosteroid 1-dehydrogenase: kstD (ACBG85_04060).
- 3,4-Dihydroxy-9,10-secoandrosta-1,3,5(10)-triene-9,17-dione => 3-Hydroxy-5,9,17-trioxo-4,5:9,10-disecoandrosta-1(10),2-dien-4-oate. 3,4-Dihydroxy-9,10-secoandrosta-1,3,5(10)-triene-9,17-dione + Oxygen <=> 3-Hydroxy-5,9,17-trioxo-4,5:9,10-disecoandrosta-1(10),2-dien-4-oate (R04597, EC 1.13.11.25). Catalysed by 3,4-dihydroxy-9,10-secoandrosta-1,3,5(10)-triene-9,17-dione 4,5-dioxygenase: hsaC (ACBG85_04155), bphC (ACBG85_06870), bphC (ACBG85_24470).
- 3-[(3aS,4S,5R,7aS)-5-Hydroxy-7a-methyl-1-oxooctahydro-1H-inden-4-yl]propanoyl-CoA => (2E)-3-[(3aS,4S,5R,7aS)-5-Hydroxy-7a-methyl-1-oxooctahydro-1H-inden-4-yl]prop-2-enoyl-CoA. 3-[(3aS,4S,5R,7aS)-5-Hydroxy-7a-methyl-1-oxooctahydro-1H-inden-4-yl]propanoyl-CoA + Acceptor <=> (2E)-3-[(3aS,4S,5R,7aS)-5-Hydroxy-7a-methyl-1-oxooctahydro-1H-inden-4-yl]prop-2-enoyl-CoA + Reduced acceptor (R13476, EC 1.3.99.-). Catalysed by 5OH-HIP-CoA dehydrogenase: ACBG85_04385.
- (2E)-3-[(3aS,4S,5R,7aS)-5-Hydroxy-7a-methyl-1-oxooctahydro-1H-inden-4-yl]prop-2-enoyl-CoA => 3-[(3aS,4S,5R,7aS)-5-Hydroxy-7a-methyl-1-oxooctahydro-1H-inden-4-yl]-3-hydroxypropanoyl-CoA. (2E)-3-[(3aS,4S,5R,7aS)-5-Hydroxy-7a-methyl-1-oxooctahydro-1H-inden-4-yl]prop-2-enoyl-CoA + H2O <=> 3-[(3aS,4S,5R,7aS)-5-Hydroxy-7a-methyl-1-oxooctahydro-1H-inden-4-yl]-3-hydroxypropanoyl-CoA (R13477, EC 4.2.1.-). Catalysed by enoyl-CoA hydratase: ACBG85_24570.
- 3-[(3aS,4S,5R,7aS)-5-Hydroxy-7a-methyl-1-oxooctahydro-1H-inden-4-yl]-3-oxopropanoyl-CoA => Acetyl-CoA + (3aS,4S,5R,7aS)-5-Hydroxy-7a-methyl-1-oxooctahydro-1H-indene-4-carboxyl-CoA. 3-[(3aS,4S,5R,7aS)-5-Hydroxy-7a-methyl-1-oxooctahydro-1H-inden-4-yl]-3-oxopropanoyl-CoA + CoA <=> (3aS,4S,5R,7aS)-5-Hydroxy-7a-methyl-1-oxooctahydro-1H-indene-4-carboxyl-CoA + Acetyl-CoA (R13479, EC 2.3.1.16). Catalysed by acetyl-CoA acyltransferase: ACBG85_02215, ACBG85_07085, ACBG85_24215, ACBG85_26910, ACBG85_29355.
- (3aS,4S,5R,7aS)-5-Hydroxy-7a-methyl-1-oxooctahydro-1H-indene-4-carboxyl-CoA <=> (7aS)-7a-Methyl-1,5-dioxo-2,3,5,6,7,7a-hexahydro-1H-indene-4-carboxyl-CoA (R13480). Catalysed by acyl-CoA dehydrogenase: ACBG85_04545.
- (3R)-2-(2-carboxyethyl)-3-methyl-6-oxocyclohex-1-ene-1-carboxyl-CoA => 9-Carboxy-6-methyl-3,7-dioxononanoyl-CoA. (3R)-2-(2-carboxyethyl)-3-methyl-6-oxocyclohex-1-ene-1-carboxyl-CoA + H2O <=> 9-Carboxy-6-methyl-3,7-dioxononanoyl-CoA (R13482, EC 4.1.-.-). Catalysed by COCHEA-CoA hydrolase alpha subunit: ipdA (ACBG85_04555).
- 9-Carboxy-6-methyl-3,7-dioxononanoyl-CoA => Acetyl-CoA + 7-Carboxy-4-methyl-5-oxoheptanoyl-CoA. 9-Carboxy-6-methyl-3,7-dioxononanoyl-CoA + CoA <=> 7-Carboxy-4-methyl-5-oxoheptanoyl-CoA + Acetyl-CoA (R13483, EC 2.3.1.16). Catalysed by acetyl-CoA acyltransferase: ACBG85_02215, ACBG85_07085, ACBG85_24215, ACBG85_26910, ACBG85_29355.
- Delta4-Dafachronic acid => (25S)-3-Oxocholest-4-en-26-oyl-CoA. ATP + Delta4-Dafachronic acid + CoA <=> AMP + Diphosphate + (25S)-3-Oxocholest-4-en-26-oyl-CoA (R10770, EC 6.2.1.42). Catalysed by 3-oxocholest-4-en-26-oate---CoA ligase: ACBG85_04640.
- (25R)-3-Oxocholest-4-en-26-oate => (25R)-3-Oxocholest-4-en-26-oyl-CoA. (25R)-3-Oxocholest-4-en-26-oate + ATP + CoA <=> (25R)-3-Oxocholest-4-en-26-oyl-CoA + AMP + Diphosphate (R13461, EC 6.2.1.42). Catalysed by 3-oxocholest-4-en-26-oate---CoA ligase: ACBG85_04640.
- 3,24-Dioxocholest-4-en-26-oyl-CoA => Propanoyl-CoA + 3-Oxochol-4-en-24-oyl-CoA. 3,24-Dioxocholest-4-en-26-oyl-CoA + CoA <=> 3-Oxochol-4-en-24-oyl-CoA + Propanoyl-CoA (R13467, EC 2.3.1.16). Catalysed by acetyl-CoA acyltransferase: ACBG85_02215, ACBG85_07085, ACBG85_24215, ACBG85_26910, ACBG85_29355.
- 3,22-Dioxochol-4-en-24-oyl-CoA => Acetyl-CoA + 3-Oxopregnene-20-carboxyl-CoA. 3,22-Dioxochol-4-en-24-oyl-CoA + CoA <=> 3-Oxopregnene-20-carboxyl-CoA + Acetyl-CoA (R13471, EC 2.3.1.16). Catalysed by acetyl-CoA acyltransferase: ACBG85_02215, ACBG85_07085, ACBG85_24215, ACBG85_26910, ACBG85_29355.
